One subsystem of Leptolyngbya_sp.O-77 (paromita98/RECONSTRUCTION-OF-GENOME-SCALE-METABOLIC-MODEL), a genome-scale metabolic model of an organism or community that the file does not name: 3 reactions and 1 gene.

reaction | equation | compartment | EC | gene rule | PMID
ATP:D-glucose 6-phosphotransferase | D-Glucose + ATP => H+ + ADP + D-glucose-6-phosphate | cytosol | 2.7.1.1, 2.7.1.2 | NZ_AP017367_1_584197_585234 | -
ATP:beta-D-glucose 6-phosphotransferase | beta-D-Glucose + ATP => H+ + ADP + beta-D-Glucose 6-phosphate | cytosol | 2.7.1.1, 2.7.1.2 | NZ_AP017367_1_584197_585234 | -
ATP:alpha-D-glucose 6-phosphotransferase | ATP + ALPHA-D-GLUCOSE => H+ + ADP + 6-O-phosphonato-alpha-D-glucopyranose | cytosol | 2.7.1.1, 2.7.1.2 | NZ_AP017367_1_584197_585234 | -

Subsystem: trehalose degradation II (cytosolic)